De Novo Triacylglycerol Biosynthesis TG(i-21:0/18:0/15:0) (SMP0148194, PW149863)

Organism: Mus musculus
Category: Metabolite Pathway / Metabolic
Propagated by homology from PW041819

Description:
A triglyceride (TG, triacylglycerol, TAG, or triacylglyceride) is an ester derived from glycerol and three fatty acids. Triglycerides are the main constituents of body fat in humans and other animals, as well as vegetable fat. They are also present in the blood to enable the bidirectional transference of adipose fat and blood glucose from the liver, and are a major component of human skin oils. (Wikipedia) De novo biosynthesis of triglycerides is also known as the phosphatidic acid pathway, and it is mainly associated with the liver and adipose tissue. All membrane-localized enzymes are coloured dark green in the image. First, dihydroxyacetone phosphate (or glycerone phosphate) from glycolysis is used by the cytosolic enzyme glycerol-3-phosphate dehydrogenase [NAD(+)] to synthesize sn-glycerol 3-phosphate. Second, the mitochondrial outer membrane enzyme glycerol-3-phosphate acyltransferase esterifies an acyl-group to the sn-1 position of sn-glycerol 3-phosphate to form 1-acyl-sn-glycerol 3-phosphate (lysophosphatidic acid or LPA). The next three steps are localized to the endoplasmic reticulum membrane. The enzyme 1-acyl-sn-glycerol-3-phosphate acyltransferase converts LPA into phosphatidic acid (1,2-diacyl-sn-glycerol 3-phosphate) by esterifying an acyl-group to the sn-2 position of the glycerol backbone. Next, magnesium-dependent phosphatidate phosphatase catalyzes the conversion of phosphatidic acid into diacylglycerol. Last, the enzyme diacylglycerol O-acyltransferase synthesizes triacylglycerol from diacylglycerol and a fatty acyl-CoA.

Reactions among these elements:
1. Dihydroxyacetone phosphate + NADH => Glycerol 3-phosphate + NAD; catalysed by Glycerol-3-phosphate dehydrogenase [NAD(+)], cytoplasmic (Gpd1)
2. Isoheneicosanoyl-CoA + Glycerol 3-phosphate => Coenzyme A + LysoPA(i-21:0/0:0); catalysed by Glycerol-3-phosphate acyltransferase (Gpam)
3. LysoPA(i-21:0/0:0) + Stearoyl-CoA => Coenzyme A + PA(i-21:0/18:0); catalysed by 1-Acyl-sn-glycerol-3-phosphate acyltransferase (Agpat2)
4. PA(i-21:0/18:0) + Water => DG(i-21:0/18:0/0:0) + Phosphate; catalysed by Phosphatidate phosphatase (Lpin1)
5. DG(i-21:0/18:0/0:0) + Pentadecanoyl-CoA => TG(i-21:0/18:0/15:0) + Coenzyme A; catalysed by Diacylglycerol O-acyltransferase

Proteins:
Glycerol-3-phosphate dehydrogenase [NAD(+)], cytoplasmic (Gpd1, P13707)

Metabolites:
Coenzyme A; DG(i-21:0/18:0/0:0); Dihydroxyacetone phosphate; Glycerol 3-phosphate; Hydrogen Ion; Isoheneicosanoyl-CoA; LysoPA(i-21:0/0:0); NAD; NADH; PA(i-21:0/18:0); Pentadecanoyl-CoA; Phosphate; Stearoyl-CoA; TG(i-21:0/18:0/15:0); Water

References:
PMID 3027100, PMID 3755721, PMID 3015943, PMID 1721057, PMID 16682971, PMID 16141072, PMID 9299423, PMID 14656967, PMID 15367102, PMID 11792863, PMID 11138012, PMID 9789033